One subsystem of AGORA2 Salmonella enterica subsp enterica serovar Agona str 30 H 04, a genome-scale metabolic model of Salmonella enterica subsp enterica serovar Agona str 30 H 04, version 2.01: 131 reactions and 11 genes.

reaction | equation | compartment | EC | gene rule | PMID
2-methylpropionyl-ACPmalonyl-[acyl-carrier-protein] C-acyltransferase (decarboxylating) | 2-methylpropionyl-ACP,isobutyryl-ACP + H+ + Malonyl-[acyl-carrier protein] → 4-methyl-3-oxo-pentanoyl-ACP + acyl carrier protein + CO2 | cytosol | 2.3.1.41 | SA30_RS21440 and SA30_RS21460 | -
4-methyl-3-oxo-pentanoyl-ACPNADP+ oxidoreductase | 4-methyl-3-oxo-pentanoyl-ACP + H+ + NADPH ⇌ 4-methyl-3-hydroxy-pentanoyl-ACP + NADP+ | cytosol | 1.1.1.100 | SA30_RS21450 | -
3-methylbutanoyl-ACPmalonyl-[acyl-carrier-protein] C-acyltransferase (decarboxylating) | 3-methylbutanoyl-ACP,isovaleryl-ACP + H+ + Malonyl-[acyl-carrier protein] → 5-methyl-3-oxo-hexanoyl-ACP + acyl carrier protein + CO2 | cytosol | 2.3.1.41 | SA30_RS21460 and SA30_RS21440 | -
5-methyl-3-oxo-hexanoyl-ACPNADP+ oxidoreductase | 5-methyl-3-oxo-hexanoyl-ACP + H+ + NADPH ⇌ 5-methyl-3-hydroxy-hexanoyl-ACP + NADP+ | cytosol | 1.1.1.100 | SA30_RS21450 | -
5-methyl-3-hydroxy-hexanoyl-ACP hydro-lyase | 5-methyl-3-hydroxy-hexanoyl-ACP → 5-methyl-trans-hex-2-enoyl-ACP + H2O | cytosol | 4.2.1.59 | - | -
5-methyl-trans-hex-2-enoyl-ACPNAD+ oxidoreductase (A-specific) | 5-methyl-trans-hex-2-enoyl-ACP + H+ + NADH → 5-methyl-hexanoyl-ACP + NAD+ | cytosol | 1.3.1.9 | SA30_RS14195 | -
5-methyl-hexanoyl-ACPmalonyl-[acyl-carrier-protein] C-acyltransferase (decarboxylating) | 5-methyl-hexanoyl-ACP + H+ + Malonyl-[acyl-carrier protein] → 7-methyl-3-oxo-octanoyl-ACP + acyl carrier protein + CO2 | cytosol | 2.3.1.41 | SA30_RS21460 and SA30_RS21440 | -
7-methyl-3-oxo-octanoyl-ACPNADP+ oxidoreductase | 7-methyl-3-oxo-octanoyl-ACP + H+ + NADPH ⇌ 7-methyl-3-hydroxy-octanoyl-ACP + NADP+ | cytosol | 1.1.1.100 | SA30_RS21450 | -
7-methyl-3-hydroxy-octanoyl-ACP hydro-lyase | 7-methyl-3-hydroxy-octanoyl-ACP → 7-methyl-trans-oct-2-enoyl-ACP + H2O | cytosol | 4.2.1.59 | - | -
7-methyl-trans-oct-2-enoyl-ACPNAD+ oxidoreductase (A-specific) | 7-methyl-trans-oct-2-enoyl-ACP + H+ + NADH → 7-methyl-octanoyl-ACP + NAD+ | cytosol | 1.3.1.9 | SA30_RS14195 | -
7-methyl-octanoyl-ACPmalonyl-[acyl-carrier-protein] C-acyltransferase (decarboxylating) | 7-methyl-octanoyl-ACP + H+ + Malonyl-[acyl-carrier protein] → 9-methyl-3-oxo-decanoyl-ACP + acyl carrier protein + CO2 | cytosol | 2.3.1.41 | SA30_RS21440 and SA30_RS21460 | -
9-methyl-3-oxo-decanoyl-ACPNADP+ oxidoreductase | 9-methyl-3-oxo-decanoyl-ACP + H+ + NADPH ⇌ 9-methyl-3-hydroxy-decanoyl-ACP + NADP+ | cytosol | 1.1.1.100 | SA30_RS21450 | -
9-methyl-3-hydroxy-decanoyl-ACP hydro-lyase | 9-methyl-3-hydroxy-decanoyl-ACP → 9-methyl-trans-dec-2-enoyl-ACP + H2O | cytosol | 4.2.1.59 | - | -
9-methyl-trans-dec-2-enoyl-ACPNAD+ oxidoreductase (A-specific) | 9-methyl-trans-dec-2-enoyl-ACP + H+ + NADH → 9-methyl-decanoyl-ACP + NAD+ | cytosol | 1.3.1.9 | SA30_RS14195 | -
9-methyl-decanoyl-ACPmalonyl-[acyl-carrier-protein] C-acyltransferase (decarboxylating) | 9-methyl-decanoyl-ACP + H+ + Malonyl-[acyl-carrier protein] → 11-methyl-3-oxo-dodecanoyl-ACP + acyl carrier protein + CO2 | cytosol | 2.3.1.41 | SA30_RS21460 and SA30_RS21440 | -
11-methyl-3-oxo-dodecanoyl-ACPNADP+ oxidoreductase | 11-methyl-3-oxo-dodecanoyl-ACP + H+ + NADPH ⇌ 11-methyl-3-hydroxy-dodecanoyl-ACP + NADP+ | cytosol | 1.1.1.100 | SA30_RS21450 | -
11-methyl-3-hydroxy-dodecanoyl-ACP hydro-lyase | 11-methyl-3-hydroxy-dodecanoyl-ACP → 11-methyl-trans-dodec-2-enoyl-ACP + H2O | cytosol | 4.2.1.59 | - | -
11-methyl-trans-dodec-2-enoyl-ACPNAD+ oxidoreductase (A-specific) | 11-methyl-trans-dodec-2-enoyl-ACP + H+ + NADH → 11-methyl-dodecanoyl-ACP + NAD+ | cytosol | 1.3.1.9 | SA30_RS14195 | -
11-methyl-dodecanoyl-ACPmalonyl-[acyl-carrier-protein] C-acyltransferase (decarboxylating) | 11-methyl-dodecanoyl-ACP + H+ + Malonyl-[acyl-carrier protein] → 13-methyl-3-oxo-tetra-decanoyl-ACP + acyl carrier protein + CO2 | cytosol | 2.3.1.41 | SA30_RS21440 and SA30_RS21460 | -
13-methyl-3-oxo-tetra-decanoyl-ACPNADP+ oxidoreductase | 13-methyl-3-oxo-tetra-decanoyl-ACP + H+ + NADPH ⇌ 13-methyl-3-hydroxy-tetra-decanoyl-ACP + NADP+ | cytosol | 1.1.1.100 | SA30_RS21450 | -
13-methyl-3-hydroxy-tetra-decanoyl-ACP hydro-lyase | 13-methyl-3-hydroxy-tetra-decanoyl-ACP → 13-methyl-trans-tetra-dec-2-enoyl-ACP + H2O | cytosol | 4.2.1.59 | - | -
13-methyl-trans-tetra-dec-2-enoyl-ACPNAD+ oxidoreductase (A-specific) | 13-methyl-trans-tetra-dec-2-enoyl-ACP + H+ + NADH → 13-methyl-tetra-decanoyl-ACP + NAD+ | cytosol | 1.3.1.9 | SA30_RS14195 | -
13-methyl-tetra-decanoyl-ACPmalonyl-[acyl-carrier-protein] C-acyltransferase (decarboxylating) | 13-methyl-tetra-decanoyl-ACP + H+ + Malonyl-[acyl-carrier protein] → 15-methyl-3-oxo-hexa-decanoyl-ACP + acyl carrier protein + CO2 | cytosol | 2.3.1.41 | SA30_RS21440 and SA30_RS21460 | -
15-methyl-3-oxo-hexa-decanoyl-ACPNADP+ oxidoreductase | 15-methyl-3-oxo-hexa-decanoyl-ACP + H+ + NADPH ⇌ 15-methyl-3-hydroxy-hexa-decanoyl-ACP + NADP+ | cytosol | 1.1.1.100 | SA30_RS21450 | -
15-methyl-3-hydroxy-hexa-decanoyl-ACP hydro-lyase | 15-methyl-3-hydroxy-hexa-decanoyl-ACP → 15-methyl-trans-hexa-dec-2-enoyl-ACP + H2O | cytosol | 4.2.1.59 | - | -
15-methyl-trans-hexa-dec-2-enoyl-ACPNAD+ oxidoreductase (A-specific) | 15-methyl-trans-hexa-dec-2-enoyl-ACP + H+ + NADH → 15-methyl-hexa-decanoyl-ACP + NAD+ | cytosol | 1.3.1.9 | SA30_RS14195 | -
4-methyl-3-oxo-hexanoyl-ACPmalonyl-[acyl-carrier-protein] C-acyltransferase (decarboxylating) | 2-methylbutanoyl-ACP,2-methylbutyryl-ACP + H+ + Malonyl-[acyl-carrier protein] → 4-methyl-3-oxo-hexanoyl-ACP + acyl carrier protein + CO2 | cytosol | 2.3.1.41 | SA30_RS21440 and SA30_RS21460 | -
4-methyl-3-oxo-hexanoyl-ACPNADP+ oxidoreductase | 4-methyl-3-oxo-hexanoyl-ACP + H+ + NADPH ⇌ 4-methyl-3-hydroxy-hexanoyl-ACP + NADP+ | cytosol | 1.1.1.100 | SA30_RS21450 | -
4-methyl-3-hydroxy-hexanoyl-ACP hydro-lyase | 4-methyl-3-hydroxy-hexanoyl-ACP → 4-methyl-trans-hex-2-enoyl-ACP + H2O | cytosol | 4.2.1.59 | - | -
4-methyl-trans-hex-2-enoyl-ACPNAD+ oxidoreductase (A-specific) | 4-methyl-trans-hex-2-enoyl-ACP + H+ + NADH → 4-methyl-hexanoyl-ACP + NAD+ | cytosol | 1.3.1.9 | SA30_RS14195 | -
4-methyl-hexanoyl-ACPmalonyl-[acyl-carrier-protein] C-acyltransferase (decarboxylating) | 4-methyl-hexanoyl-ACP + H+ + Malonyl-[acyl-carrier protein] → 6-methyl-3-oxo-octanoyl-ACP + acyl carrier protein + CO2 | cytosol | 2.3.1.41 | SA30_RS21460 and SA30_RS21440 | -
6-methyl-3-oxo-octanoyl-ACPNADP+ oxidoreductase | 6-methyl-3-oxo-octanoyl-ACP + H+ + NADPH ⇌ 6-methyl-3-hydroxy-octanoyl-ACP + NADP+ | cytosol | 1.1.1.100 | SA30_RS21450 | -
6-methyl-3-hydroxy-octanoyl-ACP hydro-lyase | 6-methyl-3-hydroxy-octanoyl-ACP → 6-methyl-trans-oct-2-enoyl-ACP + H2O | cytosol | 4.2.1.59 | - | -
6-methyl-trans-oct-2-enoyl-ACPNAD+ oxidoreductase (A-specific) | 6-methyl-trans-oct-2-enoyl-ACP + H+ + NADH → 6-methyl-octanoyl-ACP + NAD+ | cytosol | 1.3.1.9 | SA30_RS14195 | -
6-methyl-octanoyl-ACPmalonyl-[acyl-carrier-protein] C-acyltransferase (decarboxylating) | 6-methyl-octanoyl-ACP + H+ + Malonyl-[acyl-carrier protein] → 8-methyl-3-oxo-decanoyl-ACP + acyl carrier protein + CO2 | cytosol | 2.3.1.41 | SA30_RS21440 and SA30_RS21460 | -
8-methyl-3-oxo-decanoyl-ACPNADP+ oxidoreductase | 8-methyl-3-oxo-decanoyl-ACP + H+ + NADPH ⇌ 8-methyl-3-hydroxy-decanoyl-ACP + NADP+ | cytosol | 1.1.1.100 | SA30_RS21450 | -
8-methyl-3-hydroxy-decanoyl-ACP hydro-lyase | 8-methyl-3-hydroxy-decanoyl-ACP → 8-methyl-trans-dec-2-enoyl-ACP + H2O | cytosol | 4.2.1.59 | - | -
8-methyl-trans-dec-2-enoyl-ACPNAD+ oxidoreductase (A-specific) | 8-methyl-trans-dec-2-enoyl-ACP + H+ + NADH → 8-methyl-decanoyl-ACP + NAD+ | cytosol | 1.3.1.9 | SA30_RS14195 | -
8-methyl-decanoyl-ACPmalonyl-[acyl-carrier-protein] C-acyltransferase (decarboxylating) | 8-methyl-decanoyl-ACP + H+ + Malonyl-[acyl-carrier protein] → 10-methyl-3-oxo-dodecanoyl-ACP + acyl carrier protein + CO2 | cytosol | 2.3.1.41 | SA30_RS21440 and SA30_RS21460 | -
10-methyl-3-oxo-dodecanoyl-ACPNADP+ oxidoreductase | 10-methyl-3-oxo-dodecanoyl-ACP + H+ + NADPH ⇌ 10-methyl-3-hydroxy-dodecanoyl-ACP + NADP+ | cytosol | 1.1.1.100 | SA30_RS21450 | -
10-methyl-3-hydroxy-dodecanoyl-ACP hydro-lyase | 10-methyl-3-hydroxy-dodecanoyl-ACP → 10-methyl-trans-dodec-2-enoyl-ACP + H2O | cytosol | 4.2.1.59 | - | -
10-methyl-trans-dodec-2-enoyl-ACPNAD+ oxidoreductase (A-specific) | 10-methyl-trans-dodec-2-enoyl-ACP + H+ + NADH → 10-methyl-dodecanoyl-ACP + NAD+ | cytosol | 1.3.1.9 | SA30_RS14195 | -
10-methyl-dodecanoyl-ACPmalonyl-[acyl-carrier-protein] C-acyltransferase (decarboxylating) | 10-methyl-dodecanoyl-ACP + H+ + Malonyl-[acyl-carrier protein] → 12-methyl-3-oxo-tetra-decanoyl-ACP + acyl carrier protein + CO2 | cytosol | 2.3.1.41 | SA30_RS21440 and SA30_RS21460 | -
12-methyl-3-oxo-tetra-decanoyl-ACPNADP+ oxidoreductase | 12-methyl-3-oxo-tetra-decanoyl-ACP + H+ + NADPH ⇌ 12-methyl-3-hydroxy-tetra-decanoyl-ACP + NADP+ | cytosol | 1.1.1.100 | SA30_RS21450 | -
12-methyl-3-hydroxy-tetra-decanoyl-ACP hydro-lyase | 12-methyl-3-hydroxy-tetra-decanoyl-ACP → 12-methyl-trans-tetra-dec-2-enoyl-ACP + H2O | cytosol | 4.2.1.59 | - | -
12-methyl-trans-tetra-dec-2-enoyl-ACPNAD+ oxidoreductase (A-specific) | 12-methyl-trans-tetra-dec-2-enoyl-ACP + H+ + NADH → 12-methyl-tetra-decanoyl-ACP + NAD+ | cytosol | 1.3.1.9 | SA30_RS14195 | -
12-methyl-tetra-decanoyl-ACPmalonyl-[acyl-carrier-protein] C-acyltransferase (decarboxylating) | 12-methyl-tetra-decanoyl-ACP + H+ + Malonyl-[acyl-carrier protein] → 14-methyl-3-oxo-hexa-decanoyl-ACP + acyl carrier protein + CO2 | cytosol | 2.3.1.41 | SA30_RS21460 and SA30_RS21440 | -
14-methyl-3-oxo-hexa-decanoyl-ACPNADP+ oxidoreductase | 14-methyl-3-oxo-hexa-decanoyl-ACP + H+ + NADPH ⇌ 14-methyl-3-hydroxy-hexa-decanoyl-ACP + NADP+ | cytosol | 1.1.1.100 | SA30_RS21450 | -
14-methyl-3-hydroxy-hexa-decanoyl-ACP hydro-lyase | 14-methyl-3-hydroxy-hexa-decanoyl-ACP → 14-methyl-trans-hexa-dec-2-enoyl-ACP + H2O | cytosol | 4.2.1.59 | - | -
14-methyl-trans-hexa-dec-2-enoyl-ACPNAD+ oxidoreductase (A-specific) | 14-methyl-trans-hexa-dec-2-enoyl-ACP + H+ + NADH → 14-methyl-hexa-decanoyl-ACP + NAD+ | cytosol | 1.3.1.9 | SA30_RS14195 | -
10-methyl-trans-undec-2-enoyl-ACPNAD+ oxidoreductase (A-specific) | 10-methyl-trans-undec-2-enoyl-ACP + H+ + NADH → 10-methyl-undecanoyl-ACP + NAD+ | cytosol | 1.3.1.9 | SA30_RS14195 | -
10-methyl-undecanoyl-ACPmalonyl-[acyl-carrier-protein] C-acyltransferase (decarboxylating) | 10-methyl-undecanoyl-ACP + H+ + Malonyl-[acyl-carrier protein] → 12-methyl-3-oxo-tridecanoyl-ACP + acyl carrier protein + CO2 | cytosol | 2.3.1.41 | SA30_RS21440 and SA30_RS21460 | -
12-methyl-3-oxo-tridecanoyl-ACPNADP+ oxidoreductase | 12-methyl-3-oxo-tridecanoyl-ACP + H+ + NADPH ⇌ 12-methyl-3-hydroxy-tridecanoyl-ACP + NADP+ | cytosol | 1.1.1.100 | SA30_RS21450 | -
12-methyl-trans-tridec-2-enoyl-ACPNAD+ oxidoreductase (A-specific) | 12-methyl-trans-tridec-2-enoyl-ACP + H+ + NADH → 12-methyl-tridecanoyl-ACP + NAD+ | cytosol | 1.3.1.9 | SA30_RS14195 | -
12-methyl-tridecanoyl-ACPmalonyl-[acyl-carrier-protein] C-acyltransferase (decarboxylating) | 12-methyl-tridecanoyl-ACP + H+ + Malonyl-[acyl-carrier protein] → 14-methyl-3-oxo-pentadecanoyl-ACP + acyl carrier protein + CO2 | cytosol | 2.3.1.41 | SA30_RS21440 and SA30_RS21460 | -
14-methyl-3-oxo-pentadecanoyl-ACPNADP+ oxidoreductase | 14-methyl-3-oxo-pentadecanoyl-ACP + H+ + NADPH ⇌ 14-methyl-3-hydroxy-pentadecanoyl-ACP + NADP+ | cytosol | 1.1.1.100 | SA30_RS21450 | -
14-methyl-trans-pentadec-2-enoyl-ACPNAD+ oxidoreductase (A-specific) | 14-methyl-trans-pentadec-2-enoyl-ACP + H+ + NADH → 14-methyl-pentadecanoyl-ACP + NAD+ | cytosol | 1.3.1.9 | SA30_RS14195 | -
4-methyl-trans-pent-2-enoyl-ACPNAD+ oxidoreductase (A-specific) | 4-methyl-trans-pent-2-enoyl-ACP + H+ + NADH → 4-methyl-pentanoyl-ACP + NAD+ | cytosol | 1.3.1.9 | SA30_RS14195 | -
4-methyl-pentanoyl-ACPmalonyl-[acyl-carrier-protein] C-acyltransferase (decarboxylating) | 4-methyl-pentanoyl-ACP + H+ + Malonyl-[acyl-carrier protein] → 6-methyl-3-oxo-heptanoyl-ACP + acyl carrier protein + CO2 | cytosol | 2.3.1.41 | SA30_RS21460 and SA30_RS21440 | -
6-methyl-3-oxo-heptanoyl-ACPNADP+ oxidoreductase | 6-methyl-3-oxo-heptanoyl-ACP + H+ + NADPH ⇌ 6-methyl-3-hydroxy-heptanoyl-ACP + NADP+ | cytosol | 1.1.1.100 | SA30_RS21450 | -
6-methyl-trans-hept-2-enoyl-ACPNAD+ oxidoreductase (A-specific) | 6-methyl-trans-hept-2-enoyl-ACP + H+ + NADH → 6-methyl-heptanoyl-ACP + NAD+ | cytosol | 1.3.1.9 | SA30_RS14195 | -
6-methyl-heptanoyl-ACPmalonyl-[acyl-carrier-protein] C-acyltransferase (decarboxylating) | 6-methyl-heptanoyl-ACP + H+ + Malonyl-[acyl-carrier protein] → 8-methyl-3-oxo-nonanoyl-ACP + acyl carrier protein + CO2 | cytosol | 2.3.1.41 | SA30_RS21440 and SA30_RS21460 | -
8-methyl-3-oxo-nonanoyl-ACPNADP+ oxidoreductase | 8-methyl-3-oxo-nonanoyl-ACP + H+ + NADPH ⇌ 8-methyl-3-hydroxy-nonanoyl-ACP + NADP+ | cytosol | 1.1.1.100 | SA30_RS21450 | -
8-methyl-trans-non-2-enoyl-ACPNAD+ oxidoreductase (A-specific) | 8-methyl-trans-non-2-enoyl-ACP + H+ + NADH → 8-methyl-nonanoyl-ACP + NAD+ | cytosol | 1.3.1.9 | SA30_RS14195 | -
8-methyl-nonanoyl-ACPmalonyl-[acyl-carrier-protein] C-acyltransferase (decarboxylating) | 8-methyl-nonanoyl-ACP + H+ + Malonyl-[acyl-carrier protein] → 10-methyl-3-oxo-undecanoyl-ACP + acyl carrier protein + CO2 | cytosol | 2.3.1.41 | SA30_RS21460 and SA30_RS21440 | -
10-methyl-3-oxo-undecanoyl-ACPNADP+ oxidoreductase | 10-methyl-3-oxo-undecanoyl-ACP + H+ + NADPH ⇌ 10-methyl-3-hydroxy-undecanoyl-ACP + NADP+ | cytosol | 1.1.1.100 | SA30_RS21450 | -
3-hydroxyacyl-CoA dehydratase (3-hydroxyisobutyryl-CoA) | 2-Methylprop-2-enoyl-CoA + H2O → (S)-3-Hydroxyisobutyryl-CoA | cytosol | 4.2.1.17 | SA30_RS03910 or SA30_RS19755 | -
2-Methylprop-2-enoyl-CoA (2-Methylbut-2-enoyl-CoA) | 2-methylcrotonoyl-CoA(4-) + H2O ⇌ (2S,3S)-3-hydroxy-2-methylbutanoyl-CoA(4-) | cytosol | 4.2.1.17 | SA30_RS19755 or SA30_RS03910 | -
3-hydroxyacyl-CoA dehydrogenase (2-Methylacetoacetyl-CoA) | (2S,3S)-3-hydroxy-2-methylbutanoyl-CoA(4-) + NAD+ ⇌ 2-methylacetoacetyl-CoA(4-) + H+ + NADH | cytosol | 1.1.1.35 | (unknown gene and (SA30_RS19755 or SA30_RS03910)) or (SA30_RS19755 or SA30_RS03910) | -
Fatty-Acid- Coenzyme A Ligase (Tetradecanoate) | ATP + CoA + tetradecanoate (n-C14:0) → AMP + Diphosphate + Tetradecanoyl-CoA (n-C14:0CoA) | cytosol | 6.2.1.3 | SA30_RS13595 or WP_001532413.1 | -
C160 Fatty Acid Activation | ATP + CoA + Hexadecanoate (n-C16:0) → AMP + Palmitoyl-CoA (n-C16:0CoA) + Diphosphate | cytosol | 6.2.1.3 | WP_001532413.1 or SA30_RS13595 | -
Fatty-Acid- Coenzyme A Ligase (Hexadecenoate) | ATP + CoA + Hexadecenoate (n-C16:1) ⇌ AMP + Hexadecenoyl-CoA (n-C16:1CoA) + Diphosphate | cytosol | - | SA30_RS13595 or WP_001532413.1 | -
C180 Fatty Acid Activation | ATP + CoA + octadecanoate (n-C18:0) → AMP + Diphosphate + Stearoyl-CoA (n-C18:0CoA) | cytosol | 6.2.1.3 | WP_001532413.1 or SA30_RS13595 | -
C181 Fatty Acid Activation | ATP + CoA + octadecenoate (n-C18:1) → AMP + Octadecenoyl-CoA (n-C18:1CoA) + Diphosphate | cytosol | 6.2.1.3 | SA30_RS13595 or WP_001532413.1 | -
fatty-acid--CoA ligase (ANTEISO15) | ATP + CoA + Fatty acid (Anteiso-C15:0) ⇌ fa4coa,Anteiso-C15:0 CoA Anteisopentadecanoyl-CoA + AMP + Diphosphate | cytosol | 6.2.1.3 | SA30_RS13595 or WP_001532413.1 | -
fatty-acid--CoA ligase (ANTEISO17) | ATP + CoA + Fatty acid (Anteiso-C17:0) ⇌ fa12coa,Anteiso-C17:0 CoA Anteisoheptadecanoyl-CoA + AMP + Diphosphate | cytosol | 6.2.1.3 | WP_001532413.1 or SA30_RS13595 | -
fatty-acid--CoA ligase (ISO14) | ATP + CoA + Fatty acid (Iso-C14:0) ⇌ AMP + fa1coa,Iso-C14:0 CoA Isotetradecanoyl-CoA + Diphosphate | cytosol | 6.2.1.3 | WP_001532413.1 or SA30_RS13595 | -
fatty-acid--CoA ligase (ISO15) | ATP + CoA + Fatty acid (Iso-C15:0) ⇌ AMP + fa3coa,Iso-C15:0 CoA Isopentadecanoyl-CoA + Diphosphate | cytosol | 6.2.1.3 | WP_001532413.1 or SA30_RS13595 | -
fatty-acid--CoA ligase (ISO16) | ATP + CoA + Fatty acid (iso-C16:0) ⇌ AMP + fa6coa,Iso-C16:0 CoA Isohexadecanoyl-CoA + Diphosphate | cytosol | 6.2.1.3 | SA30_RS13595 or WP_001532413.1 | -
fatty-acid--CoA ligase (ISO17) | ATP + CoA + Fatty acid (Iso-C17:0) ⇌ AMP + fa11coa, Iso-C17:0 CoA Isoheptadecanoyl-CoA + Diphosphate | cytosol | 6.2.1.3 | WP_001532413.1 or SA30_RS13595 | -
3-hydroxyacyl-CoA dehydrogenase (acetoacetyl-CoA) | Acetoacetyl-CoA + H+ + NADH ⇌ (S)-3-hydroxybutanoyl-CoA(4-) + NAD+ | cytosol | 1.1.1.35 | ((SA30_RS03910 or SA30_RS19755) and unknown gene) or (SA30_RS19755 or SA30_RS03910) | -
3-hydroxyacyl-CoA dehydratase (3-hydroxybutanoyl-CoA) | (S)-3-hydroxybutanoyl-CoA(4-) ⇌ crotonoyl-CoA(4-) + H2O | cytosol | 4.2.1.17 | SA30_RS19755 or SA30_RS03910 | -
3-hydroxyacyl-CoA dehydrogenase (3-oxohexanoyl-CoA) | 3-Oxohexanoyl-CoA + H+ + NADH ⇌ (S)-3-Hydroxyhexanoyl-CoA + NAD+ | cytosol | 1.1.1.35 | (unknown gene and (SA30_RS19755 or SA30_RS03910)) or (SA30_RS19755 or SA30_RS03910) | -
3-hydroxyacyl-CoA dehydrogenase (3-oxooctanoyl-CoA) | 3-Oxooctanoyl-CoA + H+ + NADH ⇌ (S)-3-Hydroxyoctanoyl-CoA + NAD+ | cytosol | 1.1.1.35 | ((SA30_RS19755 or SA30_RS03910) and unknown gene) or (SA30_RS03910 or SA30_RS19755) | -
3-hydroxyacyl-CoA dehydratase (3-hydroxyoctanoyl-CoA) | (S)-3-Hydroxyoctanoyl-CoA ⇌ H2O + trans-Oct-2-enoyl-CoA | cytosol | 4.2.1.17 | SA30_RS19755 or SA30_RS03910 | -
3-hydroxyacyl-CoA dehydrogenase (3-oxodecanoyl-CoA) | 3-Oxodecanoyl-CoA + H+ + NADH ⇌ (S)-3-Hydroxydecanoyl-CoA + NAD+ | cytosol | 1.1.1.35 | ((SA30_RS03910 or SA30_RS19755) and unknown gene) or (SA30_RS03910 or SA30_RS19755) | -
3-hydroxyacyl-CoA dehydratase (3-hydroxydecanoyl-CoA) | (S)-3-Hydroxydecanoyl-CoA ⇌ trans-Dec-2-enoyl-CoA + H2O | cytosol | 4.2.1.17 | SA30_RS03910 or SA30_RS19755 | -
3-hydroxyacyl-CoA dehydrogenase (3-oxododecanoyl-CoA) | 3-Oxododecanoyl-CoA + H+ + NADH ⇌ (S)-3-Hydroxydodecanoyl-CoA + NAD+ | cytosol | 1.1.1.35 | (unknown gene and (SA30_RS19755 or SA30_RS03910)) or (SA30_RS03910 or SA30_RS19755) | -
3-hydroxyacyl-CoA dehydratase (3-hydroxydodecanoyl-CoA) | (S)-3-Hydroxydodecanoyl-CoA ⇌ trans-Dodec-2-enoyl-CoA + H2O | cytosol | 4.2.1.17 | SA30_RS03910 or SA30_RS19755 | -
3-hydroxyacyl-CoA dehydrogenase (3-oxotetradecanoyl-CoA) | 3-Oxotetradecanoyl-CoA + H+ + NADH ⇌ (S)-3-Hydroxytetradecanoyl-CoA + NAD+ | cytosol | 1.1.1.35 | ((SA30_RS19755 or SA30_RS03910) and unknown gene) or (SA30_RS03910 or SA30_RS19755) | -
3-hydroxyacyl-CoA dehydratase (3-hydroxytetradecanoyl-CoA) | (S)-3-Hydroxytetradecanoyl-CoA ⇌ H2O + trans-Tetradec-2-enoyl-CoA | cytosol | 4.2.1.17 | SA30_RS03910 or SA30_RS19755 | -
3-hydroxyacyl-CoA dehydrogenase (3-oxohexadecanoyl-CoA) | 3-oxopalmitoyl-CoA(4-) + H+ + NADH ⇌ (S)-3-Hydroxyhexadecanoyl-CoA + NAD+ | cytosol | 1.1.1.35 | (unknown gene and (SA30_RS19755 or SA30_RS03910)) or (SA30_RS03910 or SA30_RS19755) | -
3-hydroxyacyl-CoA dehydratase (3-hydroxyhexadecanoyl-CoA) | (S)-3-Hydroxyhexadecanoyl-CoA ⇌ H2O + trans-Hexadec-2-enoyl-CoA | cytosol | 4.2.1.17 | SA30_RS03910 or SA30_RS19755 | -
3-hydroxyadipyl-CoA dehydrogenase (NADH) | (3S)-3-Hydroxyadipyl-CoA + NAD+ → H+ + NADH + 3-Oxoadipyl-CoA | cytosol | 1.1.1.35 | ((SA30_RS03910 or SA30_RS19755) and unknown gene) or (SA30_RS03910 or SA30_RS19755) | -
beta-ketoacyl-ACP synthase | Acetyl-ACP + H+ + Malonyl-[acyl-carrier protein] → acyl carrier protein + Acetoacetyl-ACP + CO2 | cytosol | 2.3.1.41 | (SA30_RS21460 and SA30_RS21440) or SA30_RS03960 | -
3-oxoacyl-[acyl-carrier-protein] reductase (n-C4:0) | Acetoacetyl-ACP + H+ + NADPH ⇌ (3R)-3-Hydroxyacyl-[acyl-carrier protein] + NADP+ | cytosol | 1.1.1.100 | SA30_RS21450 | -
3-hydroxyacyl-[acyl-carrier-protein] dehydratase (n-C4:0) | (3R)-3-Hydroxyacyl-[acyl-carrier protein] → But-2-enoyl-[acyl-carrier protein] + H2O | cytosol | 4.2.1.59 | - | -
enoyl-[acyl-carrier-protein] reductase (NADH) (n-C4:0) | But-2-enoyl-[acyl-carrier protein] + H+ + NADH → Butyryl-ACP (n-C4:0ACP) + NAD+ | cytosol | 1.3.1.9 | SA30_RS14195 | -
3-oxoacyl-[acyl-carrier-protein] synthase (n-C6:0) | Butyryl-ACP (n-C4:0ACP) + H+ + Malonyl-[acyl-carrier protein] → 3-Oxohexanoyl-[acyl-carrier protein] + acyl carrier protein + CO2 | cytosol | 2.3.1.41 | (SA30_RS21460 and SA30_RS21440) or SA30_RS03960 | -
3-oxoacyl-[acyl-carrier-protein] reductase (n-C6:0) | 3-Oxohexanoyl-[acyl-carrier protein] + H+ + NADPH ⇌ (R)-3-Hydroxyhexanoyl-[acyl-carrier protein] + NADP+ | cytosol | 1.1.1.100 | SA30_RS21450 | -
3-hydroxyacyl-[acyl-carrier-protein] dehydratase (n-C6:0) | (R)-3-Hydroxyhexanoyl-[acyl-carrier protein] → H2O + trans-Hex-2-enoyl-[acyl-carrier protein] | cytosol | 4.2.1.59 | - | -
enoyl-[acyl-carrier-protein] reductase (NADH) (n-C6:0) | H+ + NADH + trans-Hex-2-enoyl-[acyl-carrier protein] → Hexanoyl-ACP (n-C6:0ACP) + NAD+ | cytosol | 1.3.1.9 | SA30_RS14195 | -
3-oxoacyl-[acyl-carrier-protein] synthase (n-C8:0) | H+ + Hexanoyl-ACP (n-C6:0ACP) + Malonyl-[acyl-carrier protein] → 3-Oxooctanoyl-[acyl-carrier protein] + acyl carrier protein + CO2 | cytosol | 2.3.1.41 | (SA30_RS21460 and SA30_RS21440) or SA30_RS03960 | -
3-oxoacyl-[acyl-carrier-protein] reductase (n-C8:0) | 3-Oxooctanoyl-[acyl-carrier protein] + H+ + NADPH ⇌ (R)-3-Hydroxyoctanoyl-[acyl-carrier protein] + NADP+ | cytosol | 1.1.1.100 | SA30_RS21450 | -
3-hydroxyacyl-[acyl-carrier-protein] dehydratase (n-C8:0) | (R)-3-Hydroxyoctanoyl-[acyl-carrier protein] → H2O + trans-Oct-2-enoyl-[acyl-carrier protein] | cytosol | 4.2.1.59 | - | -
enoyl-[acyl-carrier-protein] reductase (NADH) (n-C8:0) | H+ + NADH + trans-Oct-2-enoyl-[acyl-carrier protein] → NAD+ + Octanoyl-ACP (n-C8:0ACP) | cytosol | 1.3.1.9 | SA30_RS14195 | -
3-oxoacyl-[acyl-carrier-protein] synthase (n-C10:0) | H+ + Malonyl-[acyl-carrier protein] + Octanoyl-ACP (n-C8:0ACP) → 3-Oxodecanoyl-[acyl-carrier protein] + acyl carrier protein + CO2 | cytosol | 2.3.1.41 | (SA30_RS21460 and SA30_RS21440) or SA30_RS03960 | -
3-oxoacyl-[acyl-carrier-protein] reductase (n-C10:0) | 3-Oxodecanoyl-[acyl-carrier protein] + H+ + NADPH ⇌ (R)-3-Hydroxydecanoyl-[acyl-carrier protein] + NADP+ | cytosol | 1.1.1.100 | SA30_RS21450 | -
3-hydroxyacyl-[acyl-carrier-protein] dehydratase (n-C10:0) | (R)-3-Hydroxydecanoyl-[acyl-carrier protein] → H2O + trans-Dec-2-enoyl-[acyl-carrier protein] | cytosol | 4.2.1.59 | - | -
enoyl-[acyl-carrier-protein] reductase (NADH) (n-C10:0) | H+ + NADH + trans-Dec-2-enoyl-[acyl-carrier protein] → Decanoyl-ACP (n-C10:0ACP) + NAD+ | cytosol | 1.3.1.9 | SA30_RS14195 | -
3-oxoacyl-[acyl-carrier-protein] synthase (n-C12:0) | Decanoyl-ACP (n-C10:0ACP) + H+ + Malonyl-[acyl-carrier protein] → 3-Oxododecanoyl-[acyl-carrier protein] + acyl carrier protein + CO2 | cytosol | 2.3.1.41 | (SA30_RS21460 and SA30_RS21440) or SA30_RS03960 | -
3-oxoacyl-[acyl-carrier-protein] reductase (n-C12:0) | 3-Oxododecanoyl-[acyl-carrier protein] + H+ + NADPH ⇌ (R)-3-Hydroxydodecanoyl-[acyl-carrier protein] + NADP+ | cytosol | 1.1.1.100 | SA30_RS21450 | -
3-hydroxyacyl-[acyl-carrier-protein] dehydratase (n-C12:0) | (R)-3-Hydroxydodecanoyl-[acyl-carrier protein] → H2O + trans-Dodec-2-enoyl-[acyl-carrier protein] | cytosol | 4.2.1.59 | - | -
enoyl-[acyl-carrier-protein] reductase (NADH) (n-C12:0) | H+ + NADH + trans-Dodec-2-enoyl-[acyl-carrier protein] → Dodecanoyl-ACP (n-C12:0ACP) + NAD+ | cytosol | 1.3.1.9 | SA30_RS14195 | -
3-oxoacyl-[acyl-carrier-protein] synthase (n-C14:0) | Dodecanoyl-ACP (n-C12:0ACP) + H+ + Malonyl-[acyl-carrier protein] → 3-Oxotetradecanoyl-[acyl-carrier protein] + acyl carrier protein + CO2 | cytosol | 2.3.1.41 | (SA30_RS21460 and SA30_RS21440) or SA30_RS03960 | -
3-oxoacyl-[acyl-carrier-protein] reductase (n-C14:0) | 3-Oxotetradecanoyl-[acyl-carrier protein] + H+ + NADPH ⇌ (R)-3-Hydroxytetradecanoyl-[acyl-carrier protein] + NADP+ | cytosol | 1.1.1.100 | SA30_RS21450 | -
3-hydroxyacyl-[acyl-carrier-protein] dehydratase (n-C14:0) | (R)-3-Hydroxytetradecanoyl-[acyl-carrier protein] → H2O + trans-Tetradec-2-enoyl-[acyl-carrier protein] | cytosol | 4.2.1.59 | - | -
enoyl-[acyl-carrier-protein] reductase (NADH) (n-C14:0) | H+ + NADH + trans-Tetradec-2-enoyl-[acyl-carrier protein] → Myristoyl-ACP (n-C14:0ACP) + NAD+ | cytosol | 1.3.1.9 | SA30_RS14195 | -
3-oxoacyl-[acyl-carrier-protein] synthase (n-C16:0) | H+ + Malonyl-[acyl-carrier protein] + Myristoyl-ACP (n-C14:0ACP) → 3-Oxohexadecanoyl-[acyl-carrier protein] + acyl carrier protein + CO2 | cytosol | 2.3.1.41 | (SA30_RS21460 and SA30_RS21440) or SA30_RS03960 | -
3-oxoacyl-[acyl-carrier-protein] reductase (n-C16:0) | 3-Oxohexadecanoyl-[acyl-carrier protein] + H+ + NADPH ⇌ R-3-hydroxypalmitoyl-[acyl-carrier protein] + NADP+ | cytosol | 1.1.1.100 | SA30_RS21450 | -
3-hydroxyacyl-[acyl-carrier-protein] dehydratase (n-C16:0) | R-3-hydroxypalmitoyl-[acyl-carrier protein] → H2O + trans-Hexadec-2-enoyl-[acyl-carrier protein] | cytosol | 4.2.1.59 | - | -
enoyl-[acyl-carrier-protein] reductase (NADH) (n-C16:0) | H+ + NADH + trans-Hexadec-2-enoyl-[acyl-carrier protein] → NAD+ + Palmitoyl-ACP (n-C16:0ACP) | cytosol | 1.3.1.9 | SA30_RS14195 | -
3-oxoacyl-[acyl-carrier-protein] synthase (n-C18:0) | H+ + Malonyl-[acyl-carrier protein] + Palmitoyl-ACP (n-C16:0ACP) → 3-Oxooctadecanoyl-[acyl-carrier protein] + acyl carrier protein + CO2 | cytosol | 2.3.1.41 | SA30_RS21440 and SA30_RS21460 | -
3-oxoacyl-[acyl-carrier-protein] reductase (n-C18:0) | 3-Oxooctadecanoyl-[acyl-carrier protein] + H+ + NADPH ⇌ (R)-3-Hydroxyoctadecanoyl-[acyl-carrier protein] + NADP+ | cytosol | 1.1.1.100 | SA30_RS21450 | -
3-hydroxyacyl-[acyl-carrier-protein] dehydratase (n-C18:0) | (R)-3-Hydroxyoctadecanoyl-[acyl-carrier protein] → H2O + trans-octadec-2-enoyl-[acyl-carrier protein] | cytosol | 4.2.1.59 | - | -
enoyl-[acyl-carrier-protein] reductase (NADH) (n-C18:0) | H+ + NADH + trans-octadec-2-enoyl-[acyl-carrier protein] → NAD+ + Octadecanoyl-ACP (n-C18:0ACP) | cytosol | 1.3.1.9 | SA30_RS14195 | -
Palmitoyl Coenzyme A Hydrolase | docosanoylcoa + H2O ⇌ CoA + Behenic acid + H+ | cytosol | - | SA30_RS02660 or WP_000425488.1 | -
Palmitoyl Coenzyme A Hydrolase | H2O + tetracosanoyl-CoA (n-C24:0CoA) ⇌ CoA + H+ + lignocerate | cytosol | 3.1.2.2 | SA30_RS02660 or WP_000425488.1 | -
RE3237 | H2O + nervonyl coenzyme A ⇌ CoA + H+ + nervonate | cytosol | - | WP_000425488.1 or SA30_RS02660 | -
RE3238 | 11-cis-eicosenoyl-CoA + H2O ⇌ Eicosenoic acid + CoA + H+ | cytosol | - | SA30_RS02660 or WP_000425488.1 | -
RE3239 | cis-13-docosenoyl-CoA + H2O ⇌ CoA + docosenoic acid (C22:1) + H+ | cytosol | - | SA30_RS02660 or WP_000425488.1 | -

Genes: SA30_RS21450, SA30_RS21460, SA30_RS21440, SA30_RS03960, SA30_RS14195, SA30_RS19755, SA30_RS03910, SA30_RS13595, WP_001532413.1, SA30_RS02660, WP_000425488.1

Subsystem: Fatty acid synthesis